Pathway: Lipoic acid metabolism - Acidovorax sp. KKS102
KEGG pathway ack00785
Organism: Acidovorax sp. KKS102 (Prokaryotes > Bacteria > Betaproteobacteria > Acidovorax)
Projected from a reference pathway through KEGG orthologs, so not all of it need apply to this organism.
Class: Metabolism > Metabolism of cofactors and vitamins

## Pyruvate oxidation, pyruvate => acetyl-CoA (module M00307, complete in this genome)
Step 1: Pyruvate + Thiamin diphosphate => 2-(alpha-Hydroxyethyl)thiamine diphosphate. Pyruvate + Thiamin diphosphate <=> 2-(alpha-Hydroxyethyl)thiamine diphosphate + CO2 (R00014, EC 1.2.4.1). Catalysed by pyruvate dehydrogenase E1 component: aceE (C380_11410), C380_16510.
Step 2: 2-(alpha-Hydroxyethyl)thiamine diphosphate + Enzyme N6-(lipoyl)lysine <=> [Dihydrolipoyllysine-residue acetyltransferase] S-acetyldihydrolipoyllysine + Thiamin diphosphate (R03270, EC 1.2.4.1). Catalysed by pyruvate dehydrogenase E1 component: aceE, C380_16510.
Step 3: [Dihydrolipoyllysine-residue acetyltransferase] S-acetyldihydrolipoyllysine => Acetyl-CoA + Enzyme N6-(dihydrolipoyl)lysine. Acetyl-CoA + Enzyme N6-(dihydrolipoyl)lysine <=> CoA + [Dihydrolipoyllysine-residue acetyltransferase] S-acetyldihydrolipoyllysine (R02569, EC 2.3.1.12). Catalysed by pyruvate dehydrogenase E2 component (dihydrolipoyllysine-residue acetyltransferase): C380_11415.
- Alternative to steps 1-3: Pyruvate => Acetyl-CoA. Pyruvate + CoA + NAD+ <=> Acetyl-CoA + CO2 + NADH + H+ (R00209, EC 1.2.1.104). Catalysed by pyruvate dehydrogenase E1 component: aceE, C380_16510; dihydrolipoyl dehydrogenase: C380_11420, C380_10915, C380_11245; pyruvate dehydrogenase E2 component (dihydrolipoyllysine-residue acetyltransferase): C380_11415.
Step 4: Enzyme N6-(dihydrolipoyl)lysine <=> Enzyme N6-(lipoyl)lysine. Enzyme N6-(dihydrolipoyl)lysine + NAD+ <=> Enzyme N6-(lipoyl)lysine + NADH + H+ (R07618, EC 1.8.1.4). Catalysed by dihydrolipoyl dehydrogenase: C380_11420, C380_10915, C380_11245.

## Lipoic acid biosynthesis, plants and bacteria, octanoyl-ACP => dihydrolipoyl-E2/H (module M00881, complete in this genome)
Step 1: Octanoyl-[acp] => [Lipoyl-carrier protein E2]-N6-octanoyl-L-lysine. Octanoyl-[acp] + Lipoyl-carrier protein E2 <=> [Lipoyl-carrier protein E2]-N6-octanoyl-L-lysine + Acyl-carrier protein (R12427, EC 2.3.1.181). Catalysed by lipoyl(octanoyl) transferase: C380_01965.
Step 2: [Lipoyl-carrier protein E2]-N6-octanoyl-L-lysine => Enzyme N6-(dihydrolipoyl)lysine. [Lipoyl-carrier protein E2]-N6-octanoyl-L-lysine + [Fe-S] cluster scaffold protein carrying a [4Fe-4S]2+ cluster + 2 S-Adenosyl-L-methionine + 2 Reduced [2Fe-2S] ferredoxin + 8 H+ <=> Enzyme N6-(dihydrolipoyl)lysine + [Fe-S] cluster scaffold protein + 2 Hydrogen sulfide + 4 Fe2+ + 2 L-Methionine + 2 5'-Deoxyadenosine + 2 Oxidized [2Fe-2S] ferredoxin (R12423, EC 2.8.1.8). Catalysed by lipoyl synthase: C380_01960.
Step 3: From the substrate of step 1: Octanoyl-[acp] => [Glycine cleavage system H]-N6-octanoyl-L-lysine. Octanoyl-[acp] + Glycine cleavage system H <=> [Glycine cleavage system H]-N6-octanoyl-L-lysine + Acyl-carrier protein (R12428, EC 2.3.1.181). Catalysed by lipoyl(octanoyl) transferase: C380_01965.
Step 4: [Glycine cleavage system H]-N6-octanoyl-L-lysine => Dihydrolipoylprotein. [Glycine cleavage system H]-N6-octanoyl-L-lysine + [Fe-S] cluster scaffold protein carrying a [4Fe-4S]2+ cluster + 2 S-Adenosyl-L-methionine + 2 Reduced [2Fe-2S] ferredoxin + 8 H+ <=> Dihydrolipoylprotein + [Fe-S] cluster scaffold protein + 2 Hydrogen sulfide + 4 Fe2+ + 2 L-Methionine + 2 5'-Deoxyadenosine + 2 Oxidized [2Fe-2S] ferredoxin (R12424, EC 2.8.1.8). Catalysed by lipoyl synthase: C380_01960.

## Further reactions
- Dihydrolipoylprotein <=> Lipoylprotein. Dihydrolipoylprotein + NAD+ <=> Lipoylprotein + NADH + H+ (R03815, EC 1.8.1.4). Catalysed by dihydrolipoyl dehydrogenase: C380_11420, C380_10915, C380_11245.
- 2-Oxoglutarate + Thiamin diphosphate => 3-Carboxy-1-hydroxypropyl-ThPP. 2-Oxoglutarate + Thiamin diphosphate <=> 3-Carboxy-1-hydroxypropyl-ThPP + CO2 (R00621, EC 1.2.4.2). Catalysed by 2-oxoglutarate dehydrogenase E1 component: sucA (C380_10905).
- 3-Carboxy-1-hydroxypropyl-ThPP + Enzyme N6-(lipoyl)lysine <=> [Dihydrolipoyllysine-residue succinyltransferase] S-succinyldihydrolipoyllysine + Thiamin diphosphate (R03316, EC 1.2.4.2). Catalysed by 2-oxoglutarate dehydrogenase E1 component: sucA.
- [Dihydrolipoyllysine-residue succinyltransferase] S-glutaryldihydrolipoyllysine => Enzyme N6-(dihydrolipoyl)lysine + Glutaryl-CoA. Glutaryl-CoA + Enzyme N6-(dihydrolipoyl)lysine <=> CoA + [Dihydrolipoyllysine-residue succinyltransferase] S-glutaryldihydrolipoyllysine (R02571, EC 2.3.1.61). Catalysed by 2-oxoglutarate dehydrogenase E2 component (dihydrolipoamide succinyltransferase): C380_10910.
- [Dihydrolipoyllysine-residue succinyltransferase] S-succinyldihydrolipoyllysine => Succinyl-CoA + Enzyme N6-(dihydrolipoyl)lysine. Succinyl-CoA + Enzyme N6-(dihydrolipoyl)lysine <=> CoA + [Dihydrolipoyllysine-residue succinyltransferase] S-succinyldihydrolipoyllysine (R02570, EC 2.3.1.61). Catalysed by 2-oxoglutarate dehydrogenase E2 component (dihydrolipoamide succinyltransferase): C380_10910.

## Modules complete in this genome
- Pyruvate oxidation, pyruvate => acetyl-CoA (M00307)
- Lipoic acid biosynthesis, plants and bacteria, octanoyl-ACP => dihydrolipoyl-E2/H (M00881)
